AGORA2 Acinetobacter baumannii W7282: Glutathione metabolism
Organism: Acinetobacter baumannii W7282
7 reactions and 11 genes.

1. (5-Glutamyl)-peptide:amino-acid 5-glutamyltransferase, EC 2.3.2.2
   L-3-Cyanoalanine + L-glutamate + proton <=> gamma-Glutamyl-beta-cyanoalanine + Water  (cytosol)
   Genes: W7282_RS0110555

2. (5-Glutamyl)-peptide:amino-acid 5-glutamyltransferase, EC 2.3.2.2
   L-3-Cyanoalanine + L-glutamate + 2 proton => gamma-Glutamyl-3-aminopropiononitrile + Carbon dioxide + Water  (cytosol)
   Genes: W7282_RS0110555

3. Alanyl Aminopeptidase (Cys-Gly), EC 3.4.11.1, 3.4.11.2, 3.4.11.23, 3.4.13.-, 3.4.13.18
   L-cysteinylglycine + Water => L-cysteine + Glycine  (cytosol)
   Genes: (W7282_RS0111645 or W7282_RS0117415) or W7282_RS0110225 or (W7282_RS0107775 or W7282_RS0115125) or W7282_RS0117185

4. Gamma-Glutamylcysteine Synthetase, EC 6.3.2.2
   ATP + L-cysteine + L-glutamate => ADP + gamma-L-Glutamyl-L-cysteine + proton + hydrogenphosphate  (cytosol)
   Genes: W7282_RS0101710

5. Glutathione Synthetase, EC 6.3.2.3
   ATP + gamma-L-Glutamyl-L-cysteine + Glycine => ADP + Reduced glutathione + proton + hydrogenphosphate  (cytosol)
   Genes: W7282_RS0101555

6. Glutathione Peroxidase, EC 1.11.1.9
   2 Reduced glutathione + Hydrogen peroxide => Oxidized glutathione + 2 Water  (cytosol)
   Genes: W7282_RS0105345 or W7282_RS0116840

7. Gamma-glutamyltransferase, EC 2.3.2.2
   L-cysteinylglycine + L-glutamate => Reduced glutathione + Water  (cytosol)
   Genes: W7282_RS0110555